Pathway: Terpenoid backbone biosynthesis - Chryseobacterium sp. T16E-39
KEGG pathway chry00900
Organism: Chryseobacterium sp. T16E-39 (Prokaryotes > Bacteria > Bacteroidota > Chryseobacterium)
Genes are placed on KEGG's reference pathway by orthology. The organism may not use every step.
Class: Metabolism > Metabolism of terpenoids and polyketides

Terpenoids, also known as isoprenoids, are a large class of natural products consisting of isoprene (C5) units. There are two biosynthetic pathways, the mevalonate pathway and the non-mevalonate pathway or the MEP/DOXP pathway, for the terpenoid building blocks: isopentenyl diphosphate (IPP) and dimethylallyl diphosphate (DMAPP). The action of prenyltransferases then generates higher-order building blocks: geranyl diphosphate (GPP), farsenyl diphosphate (FPP), and geranylgeranyl diphosphate (GGPP), which are the precursors of monoterpenoids (C10), sesquiterpenoids (C15), and diterpenoids (C20), respectively. Condensation of these building blocks gives rise to the precursors of sterols (C30) and carotenoids (C40). The MEP/DOXP pathway is absent in higher animals and fungi, but in green plants the MEP/DOXP and mevalonate pathways co-exist in separate cellular compartments. The MEP/DOXP pathway, operating in the plastids, is responsible for the formation of essential oil monoterpenes and linalyl acetate, some sesquiterpenes, diterpenes, and carotenoids and phytol. The mevalonate pathway, operating in the cytosol, gives rise to triterpenes, sterols, and most sesquiterpenes.

C10-C20 isoprenoid biosynthesis, bacteria (module M00364, complete in this genome):
1. Dimethylallyl diphosphate + Isopentenyl diphosphate => Geranyl diphosphate. Dimethylallyl diphosphate + Isopentenyl diphosphate <=> Diphosphate + Geranyl diphosphate (R01658, EC 2.5.1.1). Catalysed by geranylgeranyl diphosphate synthase, type II: CEY12_19820.
2. Geranyl diphosphate + Isopentenyl diphosphate => trans,trans-Farnesyl diphosphate. Geranyl diphosphate + Isopentenyl diphosphate <=> Diphosphate + trans,trans-Farnesyl diphosphate (R02003, EC 2.5.1.10). Catalysed by geranylgeranyl diphosphate synthase, type II: CEY12_19820.
3. trans,trans-Farnesyl diphosphate + Isopentenyl diphosphate => Geranylgeranyl diphosphate. trans,trans-Farnesyl diphosphate + Isopentenyl diphosphate <=> Diphosphate + Geranylgeranyl diphosphate (R02061, EC 2.5.1.29). Catalysed by geranylgeranyl diphosphate synthase, type II: CEY12_19820.

C5 isoprenoid biosynthesis, mevalonate pathway (module M00095, partly present):
1. Acetyl-CoA <=> Acetoacetyl-CoA. 2 Acetyl-CoA <=> CoA + Acetoacetyl-CoA (R00238, EC 2.3.1.9). Catalysed by acetyl-CoA C-acetyltransferase: CEY12_04880, CEY12_15575, CEY12_03645.
2. Acetoacetyl-CoA + Acetyl-CoA => (S)-3-Hydroxy-3-methylglutaryl-CoA. (S)-3-Hydroxy-3-methylglutaryl-CoA + CoA <=> Acetyl-CoA + H2O + Acetoacetyl-CoA (R01978, EC 2.3.3.10). Catalysed by hydroxymethylglutaryl-CoA synthase: CEY12_08765.
3. (S)-3-Hydroxy-3-methylglutaryl-CoA => (R)-Mevalonate. Reaction R02082. No gene is listed for this step.
4. (R)-Mevalonate => (R)-5-Phosphomevalonate. ATP + (R)-Mevalonate <=> ADP + (R)-5-Phosphomevalonate (R02245, EC 2.7.1.36). Catalysed by mevalonate kinase: CEY12_04855.
5. (R)-5-Phosphomevalonate => (R)-5-Diphosphomevalonate. Reaction R03245. No gene is listed for this step.
6. (R)-5-Diphosphomevalonate => Isopentenyl diphosphate. ATP + (R)-5-Diphosphomevalonate <=> ADP + Orthophosphate + Isopentenyl diphosphate + CO2 (R01121, EC 4.1.1.33). Catalysed by diphosphomevalonate decarboxylase: CEY12_08345.
7. Isopentenyl diphosphate <=> Dimethylallyl diphosphate (R01123, EC 5.3.3.2). Catalysed by isopentenyl-diphosphate Delta-isomerase: CEY12_22090.

Further reactions:
  (S)-3-Hydroxy-3-methylglutaryl-CoA <=> (R)-Mevalonate. (R)-Mevalonate + CoA + 2 NAD+ <=> (S)-3-Hydroxy-3-methylglutaryl-CoA + 2 NADH + 2 H+ (R02081, EC 1.1.1.88). Catalysed by hydroxymethylglutaryl-CoA reductase: CEY12_10935.
  trans,trans-Farnesyl diphosphate => di-trans,poly-cis-Undecaprenyl diphosphate. trans,trans-Farnesyl diphosphate + 8 Isopentenyl diphosphate <=> di-trans,poly-cis-Undecaprenyl diphosphate + 8 Diphosphate (R06447, EC 2.5.1.31). Catalysed by undecaprenyl diphosphate synthase: uppS (CEY12_12690).
  trans,trans-Farnesyl diphosphate => all-trans-Octaprenyl diphosphate. trans,trans-Farnesyl diphosphate + 5 Isopentenyl diphosphate <=> all-trans-Octaprenyl diphosphate + 5 Diphosphate (R09248, EC 2.5.1.90). Catalysed by octaprenyl-diphosphate synthase: CEY12_07275.

Modules complete in this genome:
  C10-C20 isoprenoid biosynthesis, bacteria (M00364)
